Butanoate metabolism in Carnobacterium maltaromaticum
Subsystem of Carnobacterium_maltaromaticum_A42_bc86__testmultiplegenomes.RAST.fbamodel (TheMEMOLab/SalmonMicrobialGenomeAtlas_SMGA), a genome-scale metabolic model of Carnobacterium maltaromaticum. It holds 4 reactions and 5 genes.
The model file names no subsystems; reactions are grouped by the subsystem or pathway that their identifiers have in BiGG, VMH, KEGG or MetaCyc, so a group may be only a fragment of its pathway.

- Acetate + Butyryl-CoA -> Acetyl-CoA + Butyrate in the cytosol_0. Butanoyl-CoA:acetate CoA-transferase (EC 2.8.3.8), encoded by Carnobacterium_maltaromaticum_A42_bc86__testmultiplegenomes.RAST.CDS.1134 or Carnobacterium_maltaromaticum_A42_bc86__testmultiplegenomes.RAST.CDS.1135.
- NADH + H+ + Butanal -> NAD + n-Butanol in the cytosol_0. rxn02527 (EC 1.1.1.-), encoded by Carnobacterium_maltaromaticum_A42_bc86__testmultiplegenomes.RAST.CDS.1400.
- H+ + (2S)-2-hydroxy-2-methyl-3-oxobutanoate -> CO2 + (-)-acetoin in the cytosol_0. S 2 Hydroxy 2 methyl 3 oxobutanoate carboxy lyase (EC 4.1.1.5), encoded by Carnobacterium_maltaromaticum_A42_bc86__testmultiplegenomes.RAST.CDS.1547.
- ATP + CoA + Acetoacetate -> PPi + AMP + H+ + Acetoacetyl-CoA in the cytosol_0. Acetoacetate:CoA ligase (AMP-forming) (EC 6.2.1.16), encoded by Carnobacterium_maltaromaticum_A42_bc86__testmultiplegenomes.RAST.CDS.215.